One subsystem of SRR9206489.asm1 (Gibbons-Lab/2021_microbiome_course_data), a genome-scale metabolic model of an organism or community that the file does not name: 19 reactions and 16 genes.
The model file names no subsystems; reactions are grouped by the subsystem or pathway that their identifiers have in BiGG, VMH, KEGG or MetaCyc, so a group may be only a fragment of its pathway.

1. Allantoate amidinohydrolase  reversible, EC 3.5.3.4
   Allantoate + H2O <=> (-)-Ureidoglycolate + Urea  (cytosol)

2. N Formyl L glutamate amidohydrolase
   N-Formyl-L-glutamate + H2O => Formate + L-Glutamate + H+  (cytosol)

3. Histidinol-phosphate transaminase, EC 2.6.1.9
   L-Glutamate + 3-(Imidazol-4-yl)-2-oxopropyl phosphate => 2-Oxoglutarate + L-Histidinol phosphate  (cytosol)
   Genes: k141_57_131 or k141_72_62 or (k141_50_11 and k141_57_131)

4. Histidinol-phosphatase, EC 3.1.3.15
   H2O + L-Histidinol phosphate => L-Histidinol + Phosphate  (cytosol)
   Genes: k141_72_61 or k141_84_42

5. Histidinol dehydrogenase, cytosol, EC 1.1.1.23
   H2O + L-Histidinol + 2 NAD+ => 3 H+ + L-Histidine + 2 NADH  (cytosol)
   Genes: k141_72_63

6. Histidase r, EC 4.3.1.3
   L-Histidine => Ammonium + Urocanate  (cytosol)
   Genes: k141_91_15

7. Urocanase, EC 4.2.1.49
   H2O + Urocanate => 4-Imidazolone-5-propanoate  (cytosol)
   Genes: k141_91_19

8. Imidazolonepropionase, EC 3.5.2.7
   4-Imidazolone-5-propanoate + H2O => N-Formimidoyl-L-glutamate  (cytosol)
   Genes: k141_91_17

9. Formimidoyltransferase cyclodeaminase, EC 2.1.2.5, 4.3.1.4
   N-Formimidoyl-L-glutamate + 5,6,7,8-Tetrahydrofolate => 5-Formiminotetrahydrofolate + L-Glutamate  (cytosol)
   Genes: k141_91_18

10. Histidinol dehydrogenase, EC 1.1.1.23
   H2O + L-Histidinol + 2 NAD+ => 3 H+ + L-Histidine + 2 NADH  (cytosol)
   Genes: k141_72_63

11. Histidinol dehydrogenase step (Histidinal forming)
   L-Histidinol + NAD+ <=> H+ + L-histidinal + NADH  (cytosol)
   Genes: k141_72_63

12. Histidinol dehydrogenase (histidine forming)
   H2O + L-histidinal + NAD+ => 2 H+ + L-Histidine + NADH  (cytosol)
   Genes: k141_72_63

13. Phosphoribosylpyrophosphate synthetase, EC 2.7.6.1
   ATP + Alpha-D-Ribose 5-phosphate <=> AMP + H+ + 5-Phospho-alpha-D-ribose 1-diphosphate  (cytosol)
   Genes: k141_53_60

14. ATP phosphoribosyltransferase, EC 2.4.2.17
   ATP + 5-Phospho-alpha-D-ribose 1-diphosphate => Diphosphate + 1-(5-Phosphoribosyl)-ATP  (cytosol)
   Genes: k141_72_64

15. Phosphoribosyl-ATP pyrophosphatase, EC 3.6.1.31
   H2O + 1-(5-Phosphoribosyl)-ATP => H+ + Diphosphate + 1-(5-Phosphoribosyl)-AMP  (cytosol)
   Genes: k141_57_134 or k141_72_63 or k141_86_111

16. Phosphoribosyl-AMP cyclohydrolase, EC 3.5.4.19
   H2O + 1-(5-Phosphoribosyl)-AMP => 1-(5-Phosphoribosyl)-5-[(5-phosphoribosylamino)methylideneamino]imidazole-4-carboxamide  (cytosol)
   Genes: k141_57_134 or k141_72_63

17. 1-(5-phosphoribosyl)-5-[(5-phosphoribosylamino)methylideneamino)imidazole-4-carboxamide isomerase, EC 5.3.1.16
   1-(5-Phosphoribosyl)-5-[(5-phosphoribosylamino)methylideneamino]imidazole-4-carboxamide <=> 5-[(5-phospho-1-deoxyribulos-1-ylamino)methylideneamino]-1-(5-phosphoribosyl)imidazole-4-carboxamide  (cytosol)
   Genes: k141_57_132

18. Imidazole-glycerol-3-phosphate synthase, EC 2.4.2.-, 4.1.3.-
   L-Glutamine + 5-[(5-phospho-1-deoxyribulos-1-ylamino)methylideneamino]-1-(5-phosphoribosyl)imidazole-4-carboxamide => 5-Amino-1-(5-Phospho-D-ribosyl)imidazole-4-carboxamide + D-erythro-1-(Imidazol-4-yl)glycerol 3-phosphate + L-Glutamate + H+  (cytosol)
   Genes: k141_57_131 or k141_57_133 or (k141_57_131 and k141_57_133)

19. Imidazoleglycerol-phosphate dehydratase, EC 4.2.1.19
   D-erythro-1-(Imidazol-4-yl)glycerol 3-phosphate => H2O + 3-(Imidazol-4-yl)-2-oxopropyl phosphate  (cytosol)
   Genes: k141_72_61

Subsystem: Histidine metabolism